Path2Models BMID000000140694: genome-scale metabolic model of Gemmatimonas aurantiaca (strain T-27 / DSM 14586 / JCM 11422 / NBRC 100505)
Generated automatically from KEGG and MetaCyc with the SuBliMinaL Toolbox for the Path2Models project (PMID 24180668). The file also holds 1827 placeholder transport steps without genes, one for each metabolite, which are not listed.

The model has 1805 reactions, 3589 metabolites and 1353 genes. Metabolites by compartment: intracellular 1778, extracellular 1778, biomass 33.
The model assigns no subsystems; reactions are grouped by the KEGG pathway of their KEGG reaction, so a group may be only a fragment of its pathway. Arrows are two-way because the pipeline did not curate directions.

Subsystems (reactions, genes):
- Reactions with no subsystem: 659, 503
- Purine metabolism: 80, 86
- Pyrimidine metabolism: 68, 66
- Arginine and proline metabolism: 51, 80
- Fatty acid biosynthesis: 45, 24
- Glycolysis / Gluconeogenesis: 40, 61
- Glycine, serine and threonine metabolism: 39, 60
- Cysteine and methionine metabolism: 39, 52
- Porphyrin and chlorophyll metabolism: 36, 41
- Pyruvate metabolism: 34, 50
- Amino sugar and nucleotide sugar metabolism: 34, 50
- Fatty acid degradation: 34, 37
- Glyoxylate and dicarboxylate metabolism: 33, 52
- Valine, leucine and isoleucine degradation: 30, 35
- Carbon fixation pathways in prokaryotes: 30, 67
- Phenylalanine, tyrosine and tryptophan biosynthesis: 30, 43
- Methane metabolism: 29, 49
- Alanine, aspartate and glutamate metabolism: 28, 50
- Tryptophan metabolism: 27, 39
- Citrate cycle (TCA cycle): 25, 34
- Fatty acid elongation: 25, 19
- Phenylalanine metabolism: 25, 41
- Butanoate metabolism: 24, 31
- Aminoacyl-tRNA biosynthesis: 24, 51
- One carbon pool by folate: 23, 20
- Propanoate metabolism: 22, 25
- Nicotinate and nicotinamide metabolism: 22, 24
- Pentose phosphate pathway: 21, 27
- Lipopolysaccharide biosynthesis: 21, 26
- Histidine metabolism: 20, 33
- Carbon fixation in photosynthetic organisms: 18, 28
- Fructose and mannose metabolism: 18, 22
- Terpenoid backbone biosynthesis: 18, 23
- Starch and sucrose metabolism: 17, 19
- Tyrosine metabolism: 17, 24
- Lysine biosynthesis: 17, 26
- Pantothenate and CoA biosynthesis: 17, 21
- Glycerophospholipid metabolism: 16, 26
- Ubiquinone and other terpenoid-quinone biosynthesis: 15, 18
- Vitamin B6 metabolism: 15, 10
- Folate biosynthesis: 15, 19
- Peptidoglycan biosynthesis: 14, 19
- Biotin metabolism: 14, 18
- Biosynthesis of unsaturated fatty acids: 12, 19
- Cyanoamino acid metabolism: 12, 12
- Valine, leucine and isoleucine biosynthesis: 12, 16
- Glutathione metabolism: 12, 13
- beta-Alanine metabolism: 12, 12
- Galactose metabolism: 11, 8
- Benzoate degradation: 11, 22
- Nitrogen metabolism: 11, 20
- Chlorocyclohexane and chlorobenzene degradation: 11, 8
- Riboflavin metabolism: 11, 11
- Lysine degradation: 10, 24
- Selenocompound metabolism: 10, 11
- alpha-Linolenic acid metabolism: 10, 15
- Chloroalkane and chloroalkene degradation: 10, 9
- Aminobenzoate degradation: 9, 19
- Thiamine metabolism: 9, 10
- Inositol phosphate metabolism: 8, 8
- Carotenoid biosynthesis: 8, 5
- Ascorbate and aldarate metabolism: 7, 7
- D-Glutamine and D-glutamate metabolism: 6, 15
- Streptomycin biosynthesis: 6, 11
- Glycerolipid metabolism: 6, 14
- Dioxin degradation: 6, 5
- Lipoic acid metabolism: 6, 3
- Steroid degradation: 6, 1
- Taurine and hypotaurine metabolism: 5, 12
- Sulfur metabolism: 5, 13
- Toluene degradation: 5, 12
- Geraniol degradation: 4, 3
- Isoquinoline alkaloid biosynthesis: 4, 6
- Betalain biosynthesis: 4, 2
- Styrene degradation: 4, 14
- Nitrotoluene degradation: 4, 3
- Phenylpropanoid biosynthesis: 4, 2
- Xylene degradation: 4, 5
- Pentose and glucuronate interconversions: 3, 8
- Biosynthesis of siderophore group nonribosomal peptides: 3, 7
- Glucosinolate biosynthesis: 3, 3
- Penicillin and cephalosporin biosynthesis: 3, 9
- Tropane, piperidine and pyridine alkaloid biosynthesis: 3, 6
- D-Arginine and D-ornithine metabolism: 3, 1
- D-Alanine metabolism: 3, 6
- Arachidonic acid metabolism: 3, 6
- Polycyclic aromatic hydrocarbon degradation: 3, 1
- Limonene and pinene degradation: 3, 5
- Sesquiterpenoid and triterpenoid biosynthesis: 3, 2
- Retinol metabolism: 3, 4
- Synthesis and degradation of ketone bodies: 2, 3
- Novobiocin biosynthesis: 2, 6
- Caprolactam degradation: 2, 6
- Fluorobenzoate degradation: 2, 3
- Phosphonate and phosphinate metabolism: 2, 2
- Butirosin and neomycin biosynthesis: 2, 1
- Polyketide sugar unit biosynthesis: 2, 5
- Naphthalene degradation: 2, 3
- Ethylbenzene degradation: 2, 3
- Steroid biosynthesis: 2, 2
- Glycosphingolipid biosynthesis - ganglio series: 2, 1
- Glycosaminoglycan degradation: 2, 1
- Indole alkaloid biosynthesis: 1, 2
- Benzoxazinoid biosynthesis: 1, 3
- Biosynthesis of vancomycin group antibiotics: 1, 2
- Tetracycline biosynthesis: 1, 4
- Aflatoxin biosynthesis: 1, 4
- Zeatin biosynthesis: 1, 1
- N-Glycan biosynthesis: 1, 2
- Biosynthesis of ansamycins: 1, 1
- Linoleic acid metabolism: 1, 2
- Insect hormone biosynthesis: 1, 0
- C5-Branched dibasic acid metabolism: 1, 0

Biomass reaction BIOMASS_REACTION: glycine + L-tyrosine zwitterion + L-aspartate(1-) + L-lysinium(1+) + L-threonine zwitterion + L-isoleucine zwitterion + L-leucine zwitterion + L-valine zwitterion + L-argininium(1+) + L-asparagine zwitterion + glutamate(1-) + L-glutamine zwitterion + L-proline + L-histidine zwitterion + L-alanine zwitterion + L-serine + L-cysteine zwitterion + L-methionine zwitterion + L-phenylalanine + L-tryptophan zwitterion + AMP + GMP(3-) + CMP + UMP(2-) + dAMP + dGMP(2-) + dCMP(2-) + dTMP + glycogen + ATP => ADP + phosphate + biomass